Fructose and mannose metabolism in an organism or community that the file does not name
Subsystem of 1080_or_mb1_mdr_rdr_dp_mb2_lib_bz_fix (JorgeAEP/JorgeEspejel_MasterThesis), a genome-scale metabolic model of an organism or community that the file does not name. It holds 3 reactions and 5 genes.
The model file names no subsystems; reactions are grouped by the subsystem or pathway that their identifiers have in BiGG, VMH, KEGG or MetaCyc, so a group may be only a fragment of its pathway.

1. D Fructose 1 phosphate D glyceraldehyde 3 phosphate lyase, EC 4.1.2.13
   D-Fructose 1-phosphate <-> Dihydroxyacetone phosphate + D-Glyceraldehyde  (cytosol)
   Genes: NOCFIE_02494 or NOCFIE_02633

2. Mannose 1 phosphate guanylyltransferase, EC 2.7.7.13
   GTP + H+ + D-Mannose 1-phosphate -> GDP-D-mannose + Diphosphate  (cytosol)
   Genes: NOCFIE_01811 or NOCFIE_02265

3. D sorbitol dehydrogenase  D fructose producing, EC 1.1.1.14, 1.1.1.15
   NAD+ + D-Sorbitol -> D-Fructose + H+ + NADH  (cytosol)
   Genes: NOCFIE_03447

Genes: NOCFIE_02494, NOCFIE_02633, NOCFIE_01811, NOCFIE_02265, NOCFIE_03447